Pathway: Porphyrin metabolism - Shewanella sp. LC6
KEGG pathway shen00860
Organism: Shewanella sp. LC6 (Prokaryotes > Bacteria > other Gammaproteobacteria > Alteromonadales)
Derived from the reference map by orthology, which does not show that the pathway is active here.
Only part of this genome's gene assignments is listed here.
Class: Metabolism > Metabolism of cofactors and vitamins

Heme biosynthesis, plants and bacteria, glutamate => heme (module M00121, partly present)
(1) L-Glutamate => L-Glutamyl-tRNA(Glu). tRNA(Glu) + L-Glutamate + ATP <=> L-Glutamyl-tRNA(Glu) + Diphosphate + AMP (R05578, EC 6.1.1.17). Catalysed by glutamyl-tRNA synthetase: gltX (FJD32_007955).
(2) L-Glutamyl-tRNA(Glu) => (S)-4-Amino-5-oxopentanoate. L-Glutamyl-tRNA(Glu) + NADPH + H+ <=> (S)-4-Amino-5-oxopentanoate + tRNA(Glu) + NADP+ (R04109, EC 1.2.1.70). Catalysed by glutamyl-tRNA reductase: hemA (FJD32_004525).
(3) (S)-4-Amino-5-oxopentanoate => 5-Aminolevulinate. Reaction R02272.
(4) 5-Aminolevulinate => Porphobilinogen. 2 5-Aminolevulinate <=> Porphobilinogen + 2 H2O (R00036, EC 4.2.1.24). Catalysed by porphobilinogen synthase: hemB (FJD32_002765), hemB (FJD32_010930).
(5) Porphobilinogen => Hydroxymethylbilane. 4 Porphobilinogen + H2O <=> Hydroxymethylbilane + 4 Ammonia (R00084, EC 2.5.1.61). Catalysed by hydroxymethylbilane synthase: hemC (FJD32_002320).
(6) Hydroxymethylbilane => Uroporphyrinogen III. Reaction R03165.
(7) Uroporphyrinogen III => Coproporphyrinogen III. Uroporphyrinogen III <=> Coproporphyrinogen III + 4 CO2 (R03197, EC 4.1.1.37). Catalysed by uroporphyrinogen decarboxylase: hemE (FJD32_020830).
(8) Coproporphyrinogen III => Protoporphyrinogen IX. Coproporphyrinogen III + Oxygen <=> Protoporphyrinogen IX + 2 CO2 + 2 H2O (R03220, EC 1.3.3.3). Catalysed by coproporphyrinogen III oxidase: hemF (FJD32_000155). Alternatively: Coproporphyrinogen III + 2 S-Adenosyl-L-methionine <=> Protoporphyrinogen IX + 2 CO2 + 2 L-Methionine + 2 5'-Deoxyadenosine (R06895, EC 1.3.98.3). Catalysed by oxygen-independent coproporphyrinogen III oxidase: hemN (FJD32_022610).
(9) Protoporphyrinogen IX => Protoporphyrin. Reaction R03222 or R09489 or R12605.
(10) Protoporphyrin => Heme. Reaction R00310.

Further reactions
Adenosyl cobinamide => Adenosyl cobinamide phosphate. Adenosyl cobinamide + ATP <=> Adenosyl cobinamide phosphate + ADP (R05221, EC 2.7.1.156). Catalysed by adenosylcobinamide kinase / adenosylcobinamide-phosphate guanylyltransferase: cobU (FJD32_018405).
Adenosyl cobinamide => Adenosyl cobinamide phosphate. Adenosyl cobinamide + GTP <=> Adenosyl cobinamide phosphate + GDP (R06558, EC 2.7.1.156). Catalysed by adenosylcobinamide kinase / adenosylcobinamide-phosphate guanylyltransferase: cobU.
Adenosyl cobinamide phosphate => Adenosine-GDP-cobinamide. Adenosyl cobinamide phosphate + GTP <=> Adenosine-GDP-cobinamide + Diphosphate (R05222, EC 2.7.7.62). Catalysed by adenosylcobinamide kinase / adenosylcobinamide-phosphate guanylyltransferase: cobU.
Uroporphyrinogen I => Coproporphyrinogen I. Uroporphyrinogen I <=> Coproporphyrinogen I + 4 CO2 (R04972, EC 4.1.1.37). Catalysed by uroporphyrinogen decarboxylase: hemE.
